One subsystem of The Consensus Genome-Scale Metabolic Model of Yeast (hongzhonglu/digital_cell_course), a genome-scale metabolic model of Saccharomyces cerevisiae S288C: 12 reactions and 11 genes.

1. aldehyde dehydrogenase (indole-3-acetaldehyde, NAD), EC 1.2.1.5
   H2O + indol-3-ylacetaldehyde + NAD → 2 H+ + indole-3-acetate + NADH  (mitochondrion)
   Genes: ALD4 [YOR374W]
   KEGG R02678; MetaNetX MNXR95744

2. aldehyde dehydrogenase (indole-3-acetaldehyde, NADP), EC 1.2.1.5
   H2O + indol-3-ylacetaldehyde + NADP(+) → 2 H+ + indole-3-acetate + NADPH  (mitochondrion)
   Genes: ALD5 [YER073W] or ALD4 [YOR374W]
   Evidence: PMID 9675847
   MetaNetX MNXR95746

3. indole-3-pyruvate decarboxylase, EC 4.1.1.-, 4.1.1.1, 4.1.1.43, 4.1.1.74
   H+ + indole-3-pyruvate → CO2 + indol-3-ylacetaldehyde  (cytoplasm)
   Genes: PDC6 [YGR087C] or PDC1 [YLR044C] or PDC5 [YLR134W]
   Evidence: PMID 12902239
   KEGG R01974; MetaNetX MNXR100837

4. aldehyde dehydrogenase (indole-3-acetaldehyde, NADP), EC 1.2.1.4
   H2O + indol-3-ylacetaldehyde + NADP(+) → 2 H+ + indole-3-acetate + NADPH  (cytoplasm)
   Genes: ALD6 [YPL061W]
   MetaNetX MNXR95746

5. L-tryptophan:oxygen 2,3-oxidoreductase (decyclizing), EC 1.13.11.52
   L-tryptophan + oxygen → N-formyl-L-kynurenine  (cytoplasm)
   Genes: BNA2 [YJR078W]
   Evidence: PMID 12062417
   KEGG R00678; MetaNetX MNXR104944

6. N-formyl-L-kynurenine amidohydrolase, EC 3.5.1.9
   H2O + N-formyl-L-kynurenine → formate + H+ + L-kynurenine  (cytoplasm)
   Genes: BNA7 [YDR428C]
   Evidence: PMID 18205391
   KEGG R01959; MetaNetX MNXR99596

7. kynureninase, EC 3.7.1.3
   H2O + L-kynurenine → anthranilate + H+ + L-alanine  (cytoplasm)
   Genes: BNA5 [YLR231C]
   Evidence: PMID 12062417
   KEGG R00987; MetaNetX MNXR100946

8. kynurenine 3-monooxygenase, EC 1.14.13.9
   H+ + L-kynurenine + NADPH + oxygen → 3-hydroxy-L-kynurenine + H2O + NADP(+)  (cytoplasm)
   Genes: BNA4 [YBL098W]
   Evidence: PMID 12062417
   KEGG R01960; MetaNetX MNXR100947

9. 3-hydroxy-L-kynurenine hydrolase, EC 3.7.1.3
   3-hydroxy-L-kynurenine + H2O → 3-hydroxyanthranilate + H+ + L-alanine  (cytoplasm)
   Genes: BNA5 [YLR231C]
   KEGG R02668; MetaNetX MNXR100656
   Note: model.S(601,40) curated (PR #222)

10. 3-hydroxyanthranilate 3,4-dioxygenase, EC 1.13.11.6
   3-hydroxyanthranilate + oxygen → 2-amino-3-carboxymuconate-6-semialdehyde  (cytoplasm)
   Genes: BNA1 [YJR025C]
   Evidence: PMID 9539135
   KEGG R02665; MetaNetX MNXR94889
   Note: KEGG ID curated (PR #220) | model.S(601,42) curated (PR #222)

11. spontaneous 2-amino-3-carboxymuconate-6-semialdehyde to quinolinate
   2-amino-3-carboxymuconate-6-semialdehyde → H+ + H2O + quinolinate  (cytoplasm)
   Evidence: PMID 18205391
   KEGG R04293; MetaNetX MNXR103396
   Note: model.S(601,849) curated (PR #222)

12. spontaneous kynurenic acid to quinaldic acid
   2 H+ + NADPH + kynurenic acid → H2O + NADP(+) + quinaldic acid  (cytoplasm)
   Evidence: PMID 18205391
   KEGG R03687; MetaNetX MNXR108341
   Note: MetaNetX ID curated (PR #220) | KEGG ID curated (PR #220) | model.S(951,848) curated (PR #222) | model.S(955,848) curated (PR #222) | model.S(610,848) curated (PR #222) | model.S(601,848) curated (PR #222)

Subsystem: Tryptophan metabolism